One subsystem of Path2Models BMID000000142330, a genome-scale metabolic model of Bacillus thuringiensis MC28: 9 reactions and 7 genes.
The model assigns no subsystems; reactions are grouped by the KEGG pathway of their KEGG reaction, so a group may be only a fragment of its pathway. Arrows are two-way because the pipeline did not curate directions.

reaction | equation | compartment | EC | gene rule | PMID
ATP:FMN adenylyltransferase | H(+) + ATP + flavin mononucleotide <-> diphosphate(3-) + FAD | intracellular | 2.7.7.2 | MC28_3033 | -
GTP 7,8-8,9-dihydrolase (diphosphate-forming) | 3 H2O + GTP <-> 2 H(+) + diphosphate(3-) + formate + 2,5-diamino-4-hydroxy-6-(5-phosphonatoribosylamino)pyrimidine(3-) | intracellular | 3.5.4.25 | MC28_2527 or MC28_3404 | -
2,5-Diamino-6-hydroxy-4-(5-phosphoribosylamino)-pyrimidine 2-aminohydrolase | H(+) + H2O + 2,5-diamino-4-hydroxy-6-(5-phosphonatoribosylamino)pyrimidine(3-) <-> NH4(+) + 5-amino-6-(5-phospho-D-ribosylamino)uracil | intracellular | 3.5.4.26 | MC28_2526 or MC28_3402 | -
5-amino-6-(5-phosphoribitylamino)uracil:NADP+ 1'-oxidoreductase | H(+) + 5-amino-6-(5-phospho-D-ribosylamino)uracil + NADPH <-> 5-amino-6-(5-phospho-D-ribitylamino)uracil + NADP(+) | intracellular | 1.1.1.193 | MC28_2526 or MC28_3402 | -
D-ribulose 5-phosphate formate-lyase (L-3,4-dihydroxybutan-2-one 4-phosphate-forming) | H(+) + 1-deoxy-L-glycero-tetrulose 4-phosphate + formate <-> D-ribulose 5-phosphate(2-) | intracellular | 4.1.99.12 | MC28_3404 | -
ATP:riboflavin 5'-phosphotransferase | H(+) + flavin mononucleotide + ADP <-> riboflavin + ATP | intracellular | 2.7.1.26 | MC28_3033 | -
6,7-Dimethyl-8-(1-D-ribityl)lumazine:6,7-dimethyl-8-(1-D-ribityl)lumazine 2,3-butanediyltransferase | H(+) + riboflavin + 5-amino-6-(D-ribitylamino)uracil <-> H(+) + 2 6,7-dimethyl-8-(1-D-ribityl)lumazine | intracellular | 2.5.1.9 | MC28_3403 | -
5-amino-6-(D-ribitylamino)uracil butanedionetransferase | H(+) + 6,7-dimethyl-8-(1-D-ribityl)lumazine + 2 H2O + phosphate <-> H(+) + 1-deoxy-L-glycero-tetrulose 4-phosphate + 5-amino-6-(D-ribitylamino)uracil | intracellular | 2.5.1.78, 2.5.1.9 | MC28_3405 | -
CTP:riboflavin 5'-phosphotransferase | H(+) + CDP + flavin mononucleotide <-> riboflavin + CTP(3-) | intracellular | 2.7.1.161 | MC28_3033 | -

Genes: MC28_3404, MC28_3033, MC28_2527, MC28_2526, MC28_3402, MC28_3405, MC28_3403

Subsystem: Riboflavin metabolism